One subsystem of AGORA 1.03 Atopobium minutum 10063974, a genome-scale metabolic model of Atopobium minutum 10063974: 26 reactions and 30 genes.

- Water + Salicin 6-phosphate -> 2-(Hydroxymethyl)phenol + D-Glucose 6-phosphate in the cytosol. 6-phospho-beta-glucosidase (EC 3.2.1.86), encoded by g.32451.CDS.1075 or g.32451.CDS.308.
- D-Glucose 6-phosphate <-> beta-D-glucose 6-phosphate in the cytosol. alpha-D-Glucose 6-phosphate ketol-isomerase (EC 5.1.3.15, 5.3.1.9), encoded by g.32451.CDS.776.
- beta-D-glucose 6-phosphate <-> D-Fructose 6-phosphate in the cytosol. beta-D-Glucose 6-phosphate ketol-isomerase (EC 5.3.1.9), encoded by g.32451.CDS.776.
- ATP + D-Fructose 6-phosphate -> ADP + D-Fructose 1,6-bisphosphate + proton in the cytosol. Phosphofructokinase (EC 2.7.1.11), no gene assigned.
- D-Fructose 1,6-bisphosphate <-> Dihydroxyacetone phosphate + Glyceraldehyde 3-phosphate in the cytosol. Fructose-Bisphosphate Aldolase (EC 4.1.2.13), encoded by 997872.3.peg.1288 or 997872.3.peg.1457 or 997872.3.peg.64.
- Dihydroxyacetone phosphate <-> Glyceraldehyde 3-phosphate in the cytosol. Triose-Phosphate Isomerase (EC 5.3.1.1), encoded by 997872.3.peg.1143 or 997872.3.peg.70.
- Glyceraldehyde 3-phosphate + Nicotinamide adenine dinucleotide + hydrogenphosphate <-> 3-Phospho-D-glyceroyl phosphate + proton + Nicotinamide adenine dinucleotide - reduced in the cytosol. Glyceraldehyde-3-Phosphate Dehydrogenase (EC 1.2.1.12, 1.2.1.59), encoded by 997872.3.peg.1145.
- 3-Phospho-D-glycerate + ATP <-> 3-Phospho-D-glyceroyl phosphate + ADP in the cytosol. Phosphoglycerate Kinase (EC 2.7.2.3), encoded by 997872.3.peg.1144.
- D-Fructose 1,6-bisphosphate + Water -> D-Fructose 6-phosphate + hydrogenphosphate in the cytosol. Fructose-Bisphosphatase (EC 3.1.3.11), encoded by 997872.3.peg.752 or 997872.3.peg.777.
- D-Glucose 6-phosphate <-> D-Fructose 6-phosphate in the cytosol. Glucose-6-Phosphate Isomerase (EC 5.3.1.9), encoded by 997872.3.peg.107.
- D-Glucose 1-phosphate <-> D-Glucose 6-phosphate in the cytosol. Phosphoglucomutase (EC 5.4.2.2, 5.4.2.5, 5.4.2.8), no gene assigned.
- Water + Salicin 6-phosphate -> 2-(Hydroxymethyl)phenol + beta-D-glucose 6-phosphate in the cytosol. Salicin 6 phosphate glucohydrolase, encoded by (g.32451.CDS.1075 or g.32451.CDS.308) or (g.32451.CDS.1075 or g.32451.CDS.308).
- Arbutin 6-phosphate + Water -> D-Glucose 6-phosphate + Hydroquinone in the cytosol. Arbutin 6-phosphate glucohydrolase (EC 3.2.1.86), encoded by g.32451.CDS.1075 or g.32451.CDS.308.
- Arbutin 6-phosphate + Water -> beta-D-glucose 6-phosphate + Hydroquinone in the cytosol. Arbutin 6-phosphate glucohydrolase, encoded by (g.32451.CDS.308 or g.32451.CDS.1075) or (g.32451.CDS.1075 or g.32451.CDS.308).
- ethanol + Nicotinamide adenine dinucleotide <-> acetaldehyde + proton + Nicotinamide adenine dinucleotide - reduced in the cytosol. alcohol dehydrogenase (ethanol) (EC 1.1.1.1, 1.1.1.71), encoded by (g.32451.CDS.1263 or g.32451.CDS.421 or g.32451.CDS.988 or g.32451.CDS.529) or (g.32451.CDS.988 or g.32451.CDS.421 or g.32451.CDS.1263 or g.32451.CDS.529).
- 6-Phospho-beta-D-glucosyl-(1,4)-D-glucose + Water -> D-Glucose 6-phosphate + D-glucose in the cytosol. 6-phospho-beta-glucosidase, encoded by (g.32451.CDS.1075 or g.32451.CDS.308) or (g.32451.CDS.1075 or g.32451.CDS.308).
- ATP + D-glucose -> ADP + D-Glucose 6-phosphate + proton in the cytosol. Hexokinase (D-Glucose:ATP) (EC 2.7.1.1, 2.7.1.2), no gene assigned.
- D-Glycerate 2-phosphate <-> Water + Phosphoenolpyruvate in the cytosol. Enolase (EC 4.2.1.11), encoded by 997872.3.peg.560.
- ADP + proton + Phosphoenolpyruvate -> ATP + pyruvate in the cytosol. Pyruvate Kinase (EC 2.7.1.40), encoded by g.32451.CDS.1042.
- (S)-lactate + Nicotinamide adenine dinucleotide <-> proton + Nicotinamide adenine dinucleotide - reduced + pyruvate in the cytosol. L-Lactate Dehydrogenase (EC 1.1.1.27), no gene assigned.
- ATP + hydrogenphosphate + pyruvate -> AMP + proton + Phosphoenolpyruvate + Diphosphate in the cytosol. Pyruvate,phosphate dikinase. (EC 2.7.9.1), encoded by g.32451.CDS.617.
- ATP + D-Fructose 1-phosphate -> ADP + D-Fructose 1,6-bisphosphate + proton in the cytosol. fructose-1-phosphate kinase (EC 2.7.1.56), encoded by 997872.3.peg.1130 or 997872.3.peg.346 or 997872.3.peg.639.
- ATP + D-Glucose 1-phosphate + proton -> ADP alpha-D-glucoside(2-) + Diphosphate in the cytosol. glucose-1-phosphate adenylyltransferase (EC 2.7.7.27), encoded by g.32451.CDS.667 and g.32451.CDS.21.
- GTP + Oxaloacetate -> carbon dioxide + GDP + Phosphoenolpyruvate in the cytosol. Phosphoenolpyruvate Carboxykinase (GTP), encoded by g.32451.CDS.435.
- ATP + D-Tagatose 6-phosphate -> ADP + proton + D-Tagatose 1,6-biphosphate in the cytosol. Phosphofructokinase (EC 2.7.1.11, 2.7.1.144, 2.7.1.56), encoded by (g.32451.CDS.647 or g.32451.CDS.515 or g.32451.CDS.1193) and unknown gene.
- D-Glycerate 2-phosphate <-> 3-Phospho-D-glycerate in the cytosol. Phosphoglycerate Mutase (EC 5.4.2.1, 5.4.2.11, 5.4.2.12), encoded by 997872.3.peg.1121.

Genes: g.32451.CDS.1075, g.32451.CDS.308, g.32451.CDS.1263, g.32451.CDS.421, g.32451.CDS.988, g.32451.CDS.529, 997872.3.peg.560, 997872.3.peg.1288, 997872.3.peg.1457, 997872.3.peg.64, 997872.3.peg.752, 997872.3.peg.777, 997872.3.peg.1130, 997872.3.peg.346, 997872.3.peg.639, g.32451.CDS.776, 997872.3.peg.1145, g.32451.CDS.667, g.32451.CDS.21, g.32451.CDS.435, g.32451.CDS.647, g.32451.CDS.515, g.32451.CDS.1193, 997872.3.peg.107, 997872.3.peg.1144, 997872.3.peg.1121, g.32451.CDS.617, g.32451.CDS.1042, 997872.3.peg.1143, 997872.3.peg.70

Subsystem: Glycolysis/gluconeogenesis